De Novo Triacylglycerol Biosynthesis TG(a-21:0/i-19:0/14:0) (SMP0038593, PW039497)

Organism: Homo sapiens
Category: Metabolic

Summary
A triglyceride (TG, triacylglycerol, TAG, or triacylglyceride) is an ester derived from glycerol and three fatty acids. Triglycerides are the main constituents of body fat in humans and other animals, as well as vegetable fat. They are also present in the blood to enable the bidirectional transference of adipose fat and blood glucose from the liver, and are a major component of human skin oils. (Wikipedia) De novo biosynthesis of triglycerides is also known as the phosphatidic acid pathway, and it is mainly associated with the liver and adipose tissue. All membrane-localized enzymes are coloured dark green in the image. First, dihydroxyacetone phosphate (or glycerone phosphate) from glycolysis is used by the cytosolic enzyme glycerol-3-phosphate dehydrogenase [NAD(+)] to synthesize sn-glycerol 3-phosphate. Second, the mitochondrial outer membrane enzyme glycerol-3-phosphate acyltransferase esterifies an acyl-group to the sn-1 position of sn-glycerol 3-phosphate to form 1-acyl-sn-glycerol 3-phosphate (lysophosphatidic acid or LPA). The next three steps are localized to the endoplasmic reticulum membrane. The enzyme 1-acyl-sn-glycerol-3-phosphate acyltransferase converts LPA into phosphatidic acid (1,2-diacyl-sn-glycerol 3-phosphate) by esterifying an acyl-group to the sn-2 position of the glycerol backbone. Next, magnesium-dependent phosphatidate phosphatase catalyzes the conversion of phosphatidic acid into diacylglycerol. Last, the enzyme diacylglycerol O-acyltransferase synthesizes triacylglycerol from diacylglycerol and a fatty acyl-CoA.

Reactions and transport
1. NADH + Dihydroxyacetone phosphate + Hydrogen Ion => NAD + Glycerol 3-phosphate; enzyme: Glycerol-3-phosphate dehydrogenase [NAD(+)], cytoplasmic (GPD1)
2. Anteisoheneicosanoyl-CoA + Glycerol 3-phosphate => Coenzyme A + LPA(a-21:0/0:0); enzyme: Glycerol-3-phosphate acyltransferase 1, mitochondrial (GPAM)
3. Isononadecanoyl-CoA + LPA(a-21:0/0:0) => Coenzyme A + PA(a-21:0/i-19:0); enzyme: 1-acyl-sn-glycerol-3-phosphate acyltransferase alpha (AGPAT1)
4. Water + PA(a-21:0/i-19:0) => DG(a-21:0/i-19:0/0:0) + Phosphate; enzyme: Phosphatidate phosphatase LPIN1 (LPIN1)
5. DG(a-21:0/i-19:0/0:0) + Tetradecanoyl-CoA => Coenzyme A + TG(a-21:0/i-19:0/14:0); enzyme: Diacylglycerol O-acyltransferase 1 (DGAT1)

Linked pathways
Glycolysis via Dihydroxyacetone phosphate

Proteins
Glycerol-3-phosphate acyltransferase 1, mitochondrial (GPAM, Q9HCL2); Glycerol-3-phosphate dehydrogenase [NAD(+)], cytoplasmic (GPD1, P21695); 1-acyl-sn-glycerol-3-phosphate acyltransferase alpha (AGPAT1, Q99943); Diacylglycerol O-acyltransferase 1 (DGAT1, O75907); Phosphatidate phosphatase LPIN1 (LPIN1, Q14693)

Metabolites
Anteisoheneicosanoyl-CoA; Coenzyme A; DG(a-21:0/i-19:0/0:0); Dihydroxyacetone phosphate; Glycerol 3-phosphate; Hydrogen Ion; Isononadecanoyl-CoA; LPA(a-21:0/0:0); NAD; NADH; PA(a-21:0/i-19:0); Phosphate; TG(a-21:0/i-19:0/14:0); Tetradecanoyl-CoA; Water

References
PMID 18238778, PMID 21873652, PMID 16214399, PMID 8944226, PMID 24549054, PMID 7772607, PMID 14702039, PMID 17974005